Generated by homology with MetaCyc database (JunGeng/Microbiota-D3): ppGpp biosynthesis
Organism: Streptococcus thermophilus JIM 8232
4 reactions and 2 genes.

- pppGpp + H2O => GTP + diphosphate + H+ in the system. guanosine 3'-diphosphate 5'-triphosphate 3'-diphosphatase (EC 3.1.7.2), encoded by WP_014621082.1. PMID 365225.
- ATP + GDP => AMP + ppGpp in the system. GDP diphosphokinase;GDP pyrophosphokinase (EC 2.7.6.5), encoded by WP_014621082.1.
- ppGpp + H2O => GDP + diphosphate + H+ in the system. guanosine-3',5'-bis(diphosphate) 3'-diphosphatase (EC 3.1.7.2), encoded by WP_014621082.1.
- ATP + GDP => ADP + GTP in the system. GDP kinase (EC 2.7.4.6), encoded by WP_011225895.1.